iteration3_140423_iDMisotopomer_Toya2010comparison_PGI (dmccloskey/SBaaS): Cofactor and Prosthetic Group Biosynthesis
Organism: Escherichia coli str. K-12 substr. MG1655
39 reactions and 16 genes.

1. FAD reductase (FADRx), EC 1.5.1.36, 1.5.1.37, 1.5.1.45
   FAD + NADH + H+ => FADH2 + NAD+  (cytoplasm)
   Genes: fre

2. Isochorismate Synthase (ICHORSi)
   chorismate => Isochorismate  (cytoplasm)
   Genes: entC

3. COFACTOR_2
   Fe2+ + Uroporphyrinogen III + 6 H+ + ATP + O2 + 3 Fumarate + 2-Oxoglutarate + Isochorismate + all-trans-Octaprenyl diphosphate => 3 H2O + Pyruvate + 3 Succinate + 8 CO2 + AMP + 2 Diphosphate + Protoheme + 2-Demethylmenaquinol 8  (cytoplasm)

4. COFACTOR_3
   H2O + Fe2+ + Uroporphyrinogen III + Farnesyl diphosphate + NADPH + NAD+ + 3 (2,3-Dihydroxybenzoyl)adenylate + L-Tyrosine + ATP + 3 L-seryl-AMP + Cob(I)alamin + 4 S-Adenosyl-L-methionine + Protoheme + 2-Demethylmenaquinol 8 => Adenosylcobalamin + Siroheme + Inorganic triphosphate + L-Methionine + 3 S-Adenosyl-L-homocysteine + NADP+ + Enterochelin + NADH + 6 AMP + 15 H+ + 5'-Deoxyadenosine + dehydroglycine + Diphosphate + Heme O + Menaquinol 8 + p-Cresol  (cytoplasm)

5. 5'-deoxyadenosine nuclosidase (5DOAN)
   H2O + 5'-Deoxyadenosine => Adenine + 5'-deoxyribose  (cytoplasm)
   Genes: mtn

6. THIAMIN
   1-deoxy-D-xylulose 5-phosphate + NADPH + 3 ATP + 5-amino-1-(5-phospho-D-ribosyl)imidazole + S-Adenosyl-L-methionine + dehydroglycine + IscS with bound sulfur => 2 H2O + Thiamine diphosphate + 2 Diphosphate + L-Methionine + Formate + carbon monoxide + CO2 + AMP + H+ + IscS sulfur acceptor protein + 2 ADP + NADP+ + 5'-Deoxyadenosine  (cytoplasm)

7. ISC Cysteine desulfuration (ICYSDS)
   IscS sulfur acceptor protein + L-Cysteine => L-Alanine + IscS with bound sulfur  (cytoplasm)
   Genes: iscS

8. COFACTOR_11
   2 Malonyl-[acyl-carrier protein] + 4 NADPH + L-Alanine + Malonyl-CoA + IscU scaffold protein + ATP + [2Fe-2S] iron-sulfur cluster + 3 S-Adenosyl-L-methionine + IscS with bound sulfur => H2O + L-Methionine + S-Adenosyl-L-homocysteine + 2 CO2 + Biotin + 2 H+ + Phosphate + 2 acyl carrier protein + CoA + IscS sulfur acceptor protein + ADP + S-Adenosyl-4-methylthio-2-oxobutanoate + Methanol + IscU with bound [2Fe-2S] cluster + 4 NADP+ + 5'-Deoxyadenosine  (cytoplasm)

9. ISC [2Fe-2S] Transfer (I2FE2ST)
   IscU with bound [2Fe-2S] cluster + 4 H+ => [2Fe-2S] iron-sulfur cluster + IscU scaffold protein  (cytoplasm)
   Genes: iscA and iscU

10. ISC [2Fe-2S] Synthesis (I2FE2SS)
   2 Fe2+ + FADH2 + 2 IscS with bound sulfur + IscU scaffold protein => FAD + IscU with bound [2Fe-2S] cluster + 6 H+ + 2 IscS sulfur acceptor protein  (cytoplasm)
   Genes: cyaY and iscS and iscU

11. COFACTOR_4
   2 Fe2+ + 2 IscS with bound sulfur + IscU with bound [2Fe-2S] cluster + 2 FADH2 => 2 FAD + [4Fe-4S] iron-sulfur cluster + 2 IscS sulfur acceptor protein + IscU scaffold protein  (cytoplasm)

12. iron-sulfur cluster damage (peroxide, spontaneous) (FESD1s)
   2 [4Fe-4S] iron-sulfur cluster + 2 H+ + Hydrogen peroxide => 2 H2O + 2 Fe3+ + 2 [3Fe-4S] damaged iron-sulfur cluster  (cytoplasm)
   Genes: none (spontaneous)

13. iron-sulfur cluster repair (FESR)
   [3Fe-4S] damaged iron-sulfur cluster + Fe2+ => [4Fe-4S] iron-sulfur cluster  (cytoplasm)
   Genes: ytfE

14. COFACTOR_8
   NAD+ + 2 H+ + Octanoyl-ACP (n-C8:0ACP) + [4Fe-4S] iron-sulfur cluster + 2 S-Adenosyl-L-methionine => [2Fe-2S] iron-sulfur cluster + NADH + 2 L-Methionine + 2 Fe2+ + lipoate (protein bound) + acyl carrier protein + 2 5'-Deoxyadenosine  (cytoplasm)

15. MOLYBDOPTERIN_3
   NADH + MoaD Protein with carboxylate + H+ + IscS with bound sulfur + ATP => IscS sulfur acceptor protein + AMP + Diphosphate + NAD+ + MoaD Protein with thiocarboxylate  (cytoplasm)

16. MOLYBDOPTERIN_1
   H2O + Cu2+ + GTP + 2 MoaD Protein with thiocarboxylate + ATP => 4 H+ + 2 MoaD Protein with carboxylate + adenylated molybdopterin + 2 Diphosphate  (cytoplasm)

17. molybdenum cofactor synthase (MOCOS)
   Molybdate + adenylated molybdopterin + 2 H+ => H2O + Cu2+ + molybdenum cofactor + AMP  (cytoplasm)
   Genes: moeA

18. COFACTOR_5
   2 GTP + molybdenum cofactor + 2 H+ + adenylated molybdopterin => 2 Diphosphate + Cu2+ + AMP + bis-molybdopterin guanine dinucleotide  (cytoplasm)

19. MOLYBDOPTERIN_2
   GTP + 2 molybdenum cofactor + CTP + 2 H+ => 2 Diphosphate + molybdopterin cytosine dinucleotide + molybdopterin guanine dinucleotide  (cytoplasm)

20. 1-deoxy-D-xylulose 5-phosphate synthase (DXPS), EC 2.2.1.7
   H+ + Pyruvate + Glyceraldehyde 3-phosphate => CO2 + 1-deoxy-D-xylulose 5-phosphate  (cytoplasm)
   Genes: dxs

21. COFACTOR_7
   1-deoxy-D-xylulose 5-phosphate + NADPH + CTP + 2 H+ + ATP + 2 Flavodoxin reduced => 1-hydroxy-2-methyl-2-(E)-butenyl 4-diphosphate + H2O + ADP + CMP + Diphosphate + 2 flavodoxin semi oxidized + NADP+  (cytoplasm)

22. 1-hydroxy-2-methyl-2-(E)-butenyl 4-diphosphate reductase (ipdp) (IPDPS), EC 1.17.1.2
   NADH + 1-hydroxy-2-methyl-2-(E)-butenyl 4-diphosphate + H+ => H2O + NAD+ + Isopentenyl diphosphate  (cytoplasm)
   Genes: ispH

23. Octaprenyl pyrophosphate synthase (OCTDPS), EC 2.5.1.90
   Farnesyl diphosphate + 5 Isopentenyl diphosphate => 5 Diphosphate + all-trans-Octaprenyl diphosphate  (cytoplasm)
   Genes: ispB

24. COFACTOR_9
   chorismate + all-trans-Octaprenyl diphosphate + 3 S-Adenosyl-L-methionine + 1.5 O2 => CO2 + 2 H+ + Pyruvate + Ubiquinol-8 + Diphosphate + 3 S-Adenosyl-L-homocysteine  (cytoplasm)

25. Undecaprenyl diphosphate synthase (UDCPDPS), EC 2.5.1, 2.5.1.31, 2.5.1.
   Farnesyl diphosphate + 8 Isopentenyl diphosphate => Undecaprenyl diphosphate + 8 Diphosphate  (cytoplasm)
   Genes: ispU

26. COFACTOR_6
   NADH + 1-hydroxy-2-methyl-2-(E)-butenyl 4-diphosphate + H+ + 2 Isopentenyl diphosphate => H2O + Farnesyl diphosphate + 2 Diphosphate + NAD+  (cytoplasm)

27. VITB6
   D-Erythrose 4-phosphate + 1-deoxy-D-xylulose 5-phosphate + 4 NAD+ + L-Glutamate => 4 NADH + H2O + CO2 + 2-Oxoglutarate + 5 H+ + Pyridoxal 5'-phosphate + Phosphate  (cytoplasm)

28. COFACTOR_10
   H2O + L-Serine + 4 Porphobilinogen + NAD+ + H+ + Isochorismate + 2 ATP => L-seryl-AMP + Pyruvate + Uroporphyrinogen III + 2 Diphosphate + NADH + (2,3-Dihydroxybenzoyl)adenylate + 4 Ammonium  (cytoplasm)

29. NADP phosphatase (NADPPPS), EC 3.1.3.-, 3.1.3.1, 3.1.3.2
   H2O + NADP+ => NAD+ + Phosphate  (cytoplasm)

30. GTHSYN
   L-Glutamate + Glycine + L-Cysteine + 2 ATP => 2 ADP + 2 H+ + 2 Phosphate + Reduced glutathione  (cytoplasm)

31. COFACTOR_1
   L-Glutamate + H+ + NADPH + ATP => NADP+ + AMP + 5-Amino-4-oxopentanoate + Diphosphate  (cytoplasm)

32. porphobilinogen synthase (PPBNGS), EC 4.2.1.24
   2 5-Amino-4-oxopentanoate => H+ + 2 H2O + Porphobilinogen  (cytoplasm)
   Genes: hemB

33. COASYN_Full
   H2O + L-Aspartate + NADPH + 5,10-Methylenetetrahydrofolate + 4 ATP + 3-Methyl-2-oxobutanoate + CTP + L-Cysteine => 3 Diphosphate + 2 CO2 + CoA + 5,6,7,8-Tetrahydrofolate + 2 ADP + CMP + NADP+ + AMP  (cytoplasm)

34. THFSYN
   3 H2O + GTP + L-Glutamine + 2 ATP + chorismate => Pyruvate + ADP + 2 Diphosphate + Formate + 5 H+ + Glycolaldehyde + AMP + 2 Phosphate + 7,8-Dihydrofolate  (cytoplasm)

35. dihydrofolate reductase (DHFR), EC 1.5.1.3
   H+ + NADPH + 7,8-Dihydrofolate => 5,6,7,8-Tetrahydrofolate + NADP+  (cytoplasm)
   Genes: folM or folA

36. NADSYN_aerobic
   L-Aspartate + Ammonium + 5-Phospho-alpha-D-ribose 1-diphosphate + Dihydroxyacetone phosphate + O2 + 3 ATP => 2 H2O + CO2 + Hydrogen peroxide + ADP + NADP+ + AMP + Phosphate + 3 Diphosphate  (cytoplasm)

37. FADSYN_3_Full
   2 ATP + Riboflavin => FAD + ADP + Diphosphate  (cytoplasm)

38. FADSYN_1_Full
   5 H2O + GTP + 2 6,7-Dimethyl-8-(1-D-ribityl)lumazine + NADPH => Formate + 2 4-(1-D-Ribitylamino)-5-aminouracil + Ammonium + NADP+ + Phosphate + Diphosphate + Riboflavin  (cytoplasm)

39. FADSYN_2
   4-(1-D-Ribitylamino)-5-aminouracil + D-Ribulose 5-phosphate => Formate + 2 H2O + 6,7-Dimethyl-8-(1-D-ribityl)lumazine + H+ + Phosphate  (cytoplasm)